Lipopolysaccharide Biosynthesis / Recycling in an organism or community that the file does not name
Subsystem of NT5075 (franciscozorrilla/melanie_screen_GEMs), a genome-scale metabolic model of an organism or community that the file does not name. It holds 43 reactions and 7 genes.
The model file names no subsystems; reactions are grouped by the subsystem or pathway that their identifiers have in BiGG, VMH, KEGG or MetaCyc, so a group may be only a fragment of its pathway.

1. KDO(2)-lipid IV A transport via ABC system (periplasm to extracellular)
   ATP [cytosol] + H2O [cytosol] + KDO(2)-lipid IV(A) [periplasm] => ADP [cytosol] + H+ [cytosol] + Phosphate [cytosol] + KDO(2)-lipid IV(A) [extracellular space]
   Genes: NC_012778_1_1589 or NC_012778_1_1899

2. 3-deoxy -D-manno-octulosonic -acid 8-phosphate synthase, EC 2.5.1.55
   D-Arabinose 5-phosphate + H2O + Phosphoenolpyruvate => 3-Deoxy-D-manno-octulosonate 8-phosphate + Phosphate  (cytosol)

3. 3-deoxy-manno-octulosonate-8-phosphatase, EC 3.1.3.45
   H2O + 3-Deoxy-D-manno-octulosonate 8-phosphate => 3-Deoxy-D-manno-2-octulosonate + Phosphate  (cytosol)

4. 3-deoxy-manno-octulosonate cytidylyltransferase, EC 2.7.7.38
   CTP + 3-Deoxy-D-manno-2-octulosonate => CMP-3-deoxy-D-manno-octulosonate + Diphosphate  (cytosol)

5. 3-deoxy-D-manno-octulosonic acid transferase, EC 2.4.99.12
   CMP-3-deoxy-D-manno-octulosonate + 2,3,2'3'-Tetrakis(beta-hydroxymyristoyl)-D-glucosaminyl-1,6-beta-D-glucosamine 1,4'-bisphosphate => CMP + H+ + KDO-lipid IV(A)  (cytosol)

6. 3-deoxy-D-manno-octulosonic acid transferase, EC 2.4.99.13
   CMP-3-deoxy-D-manno-octulosonate + KDO-lipid IV(A) => CMP + H+ + KDO(2)-lipid IV(A)  (cytosol)

7. Endotoxin Synthesis (lauroyl transferase), EC 2.3.1.241
   Dodecanoyl-ACP (n-C12:0ACP) + KDO(2)-lipid IV(A) => Acyl carrier protein + KDO(2)-lipid IV(A) with laurate  (cytosol)

8. UDP-N-acetylglucosamine acyltransferase, EC 2.3.1.129
   (R)-3-Hydroxytetradecanoyl-[acyl-carrier protein] + UDP-N-acetyl-D-glucosamine <=> Acyl carrier protein + UDP-3-O-(3-hydroxytetradecanoyl)-N-acetylglucosamine  (cytosol)
   Genes: NC_012778_1_1626

9. UDP-3-O-acetylglucosamine deacetylase, EC 3.5.1.108
   H2O + UDP-3-O-(3-hydroxytetradecanoyl)-N-acetylglucosamine => Acetate + UDP-3-O-(3-hydroxytetradecanoyl)-D-glucosamine  (cytosol)

10. UDP-3-O-(3-hydroxymyristoyl)glucosamine acyltransferase, EC 2.3.1.191
   (R)-3-Hydroxytetradecanoyl-[acyl-carrier protein] + UDP-3-O-(3-hydroxytetradecanoyl)-D-glucosamine => Acyl carrier protein + H+ + UDP-2,3-bis(3-hydroxytetradecanoyl)glucosamine  (cytosol)

11. Lipid A disaccaride synthase, EC 2.4.1.182
   2,3-Bis(3-hydroxytetradecanoyl)-beta-D-glucosaminyl 1-phosphate + UDP-2,3-bis(3-hydroxytetradecanoyl)glucosamine => H+ + Lipid A Disaccharide + UDP  (cytosol)

12. Tetraacyldisaccharide 4'kinase, EC 2.7.1.130
   ATP + Lipid A Disaccharide => ADP + H+ + 2,3,2'3'-Tetrakis(beta-hydroxymyristoyl)-D-glucosaminyl-1,6-beta-D-glucosamine 1,4'-bisphosphate  (cytosol)

13. UDP-sugar hydrolase, EC 3.6.1.54
   H2O + UDP-2,3-bis(3-hydroxytetradecanoyl)glucosamine => 2 H+ + 2,3-Bis(3-hydroxytetradecanoyl)-beta-D-glucosaminyl 1-phosphate + UMP  (cytosol)

14. Endotoxin Synthesis (myristoyl transferase), EC 2.3.1.243
   KDO(2)-lipid IV(A) with laurate + Myristoyl-ACP (n-C14:0ACP) => Acyl carrier protein + KDO(2)-lipid (A)  (cytosol)

15. Heptosyltransferase I (LPS core synthesis), EC 2.4
   ADP-L-glycero-D-manno-heptose + KDO(2)-lipid (A) => ADP + H+ + Heptosyl-kdo2-lipidA  (cytosol)

16. Heptosyltransferase II (LPS core synthesis), EC 2
   ADP-L-glycero-D-manno-heptose + Heptosyl-kdo2-lipidA => ADP + H+ + Heptosyl-heptosyl-kdo2-lipidA  (cytosol)

17. Glucosyltransferase (LPS core synthesis) (glucosyl-(1->4Hep1)-heptosyl-(1->3)-heptosyl-(1->5)-kdo2-lipidA)
   Heptosyl-heptosyl-kdo2-lipidA + UDPglucose => H+ + UDP + Glucosyl-heptosyl-heptosyl-kdo2-lipidA  (cytosol)
   Genes: NC_012778_1_513

18. Heptosyltransferase (LPS core synthesis) (heptosyl-(1->3Hep2)-glucosyl-(1->4Hep1)-heptosyl-(1->3)-heptosyl-(1->5)-kdo2-lipidA)
   ADP-L-glycero-D-manno-heptose + Glucosyl-heptosyl-heptosyl-kdo2-lipidA => ADP + H+ + Heptosyl-glucosyl-heptosyl-heptosyl-kdo2-lipidA  (cytosol)

19. Geobacter metallireucens modelified lipid A transport via ABC system (periplasm)
   ATP [cytosol] + H2O [cytosol] + Heptosyl-glucosyl-heptosyl-heptosyl-kdo2-lipidA [cytosol] => ADP [cytosol] + H+ [cytosol] + Phosphate [cytosol] + Heptosyl-glucosyl-heptosyl-heptosyl-kdo2-lipidA [periplasm]
   Genes: NC_012778_1_686

20. 4-amino-4-deoxy-L-arabinotransferase (LPS lipid A modification, periplasmic face of membrane))
   Undecaprenyl phosphate-4-amino-4-deoxy-L-arabinose + Heptosyl-glucosyl-heptosyl-heptosyl-kdo2-lipidA => Undecaprenyl phosphate + 4-Amino-4-deoxy-L-arabinose modified core oligosaccharide lipid A (G. metallireducens, variant 1)  (periplasm)

21. G. metallireducens core lipid A transport via ABC system (periplasm to extracellular)
   ATP [cytosol] + H2O [cytosol] + 4-Amino-4-deoxy-L-arabinose modified core oligosaccharide lipid A (G. metallireducens, variant 1) [periplasm] => ADP [cytosol] + H+ [cytosol] + Phosphate [cytosol] + 4-Amino-4-deoxy-L-arabinose modified core oligosaccharide lipid A (G. metallireducens, variant 1) [extracellular space]
   Genes: NC_012778_1_1589

22. Undecaprenyl phosphate transport (cytoplasm to periplasm)
   Undecaprenyl phosphate [periplasm] => Undecaprenyl phosphate [cytosol]

23. Galactosyltransferase LPS O antigen biosynthesis
   Undecaprenyl phosphate + UDPgalactose => UMP + Undecaprenyl-diphosphate-galactose  (cytosol)

24. Rhamnosyl transferase LPS O antigen biosynthesis
   DTDP-L-rhamnose + Undecaprenyl-diphosphate-galactose => DTDP + H+ + Undecaprenyl-diphosphate-galactose-rhamnose  (cytosol)

25. Mannosyl transferase LPS O antigen biosynthesis
   GDP-D-mannose + Undecaprenyl-diphosphate-galactose-rhamnose => GDP + H+ + Undecaprenyl-diphosphate-galactose-rhamnose-mannose  (cytosol)

26. Abequosyl transferase LPS O antigen biosynthesis
   Undecaprenyl-diphosphate-galactose-rhamnose-mannose + CDP-abequose => CDP + H+ + Undecaprenyl diphosphate galactose-rhamnose-mannose-abequose  (cytosol)

27. Lipid A transport via ABC system (periplasm)
   ATP [cytosol] + H2O [cytosol] + KDO(2)-lipid (A) [cytosol] => ADP [cytosol] + H+ [cytosol] + Phosphate [cytosol] + KDO(2)-lipid (A) [periplasm]
   Genes: NC_012778_1_686 or NC_012780_1_324

28. Lipid A transport via ABC system (periplasm to extracellular)
   ATP [cytosol] + H2O [cytosol] + KDO(2)-lipid (A) [periplasm] => ADP [cytosol] + H+ [cytosol] + Phosphate [cytosol] + KDO(2)-lipid (A) [extracellular space]
   Genes: NC_012778_1_1589 or NC_012778_1_1899

29. Phosphoethanolamine transferase (c-C16:1)
   KDO(2)-lipid (A) + Phosphatidylethanolamine (dihexadec-9enoyl, n-C16:1) => 1,2-Diacyl-sn-glycerol (dihexadec-9-enoyl, n-C16:1) + Phosphoethanolamine KDO(2)-lipid (A)  (periplasm)

30. Phosphoethanolamine lipid A transport via ABC system (periplasm to extracellular)
   ATP [cytosol] + H2O [cytosol] + Phosphoethanolamine KDO(2)-lipid (A) [periplasm] => ADP [cytosol] + H+ [cytosol] + Phosphate [cytosol] + Phosphoethanolamine KDO(2)-lipid (A) [extracellular space]
   Genes: NC_012778_1_1899

31. Phosphoethanolamine transferase (c-C16:1)
   KDO(2)-lipid (A) + Phosphatidylethanolamine (dioctadec-11-enoyl, n-C18:1) => 1,2-Diacyl-sn-glycerol (dioctadec-11-enoyl, n-C18:1) + Phosphoethanolamine KDO(2)-lipid (A)  (periplasm)

32. Endotoxin Synthesis (palmitoleoyl ACP)
   Cis-hexadec-9-enoyl-[acyl-carrier protein] (n-C16:1) + KDO(2)-lipid IV(A) => Acyl carrier protein + KDO(2)-lipid IV(A) with palmitoleoyl  (cytosol)

33. Endotoxin Synthesis (myristoyl transferase)
   KDO(2)-lipid IV(A) with palmitoleoyl + Myristoyl-ACP (n-C14:0ACP) => Acyl carrier protein + Cold adapted KDO(2)-lipid (A)  (cytosol)

34. Lipid (cold) A transport via ABC system (periplasm)
   ATP [cytosol] + H2O [cytosol] + Cold adapted KDO(2)-lipid (A) [cytosol] => ADP [cytosol] + H+ [cytosol] + Phosphate [cytosol] + Cold adapted KDO(2)-lipid (A) [periplasm]
   Genes: NC_012780_1_324

35. Cold lipid A transport via ABC system (periplasm to extracellular)
   ATP [cytosol] + H2O [cytosol] + Cold adapted KDO(2)-lipid (A) [periplasm] => ADP [cytosol] + H+ [cytosol] + Phosphate [cytosol] + Cold adapted KDO(2)-lipid (A) [extracellular space]
   Genes: NC_012778_1_1899

36. Sedoheptulose 7-phosphate isomerase, EC 5.3.1.28
   Sedoheptulose 7-phosphate => D-Glycero-D-manno-heptose 7-phosphate  (cytosol)

37. D-glycero-D-manno-heptose 7-phosphate kinase
   ATP + D-Glycero-D-manno-heptose 7-phosphate => ADP + D-Glycero-D-manno-heptose 1,7-bisphosphate + H+  (cytosol)

38. D-glycero-D-manno-heptose 1,7-bisphosphate phosphatase
   D-Glycero-D-manno-heptose 1,7-bisphosphate + H2O => D-Glycero-D-manno-heptose 1-phosphate + Phosphate  (cytosol)

39. D-glycero-D-manno-hepose 1-phosphate adenyltransferase, EC 2.7.7.70
   ATP + D-Glycero-D-manno-heptose 1-phosphate + H+ => ADP-D-glycero-D-manno-heptose + Diphosphate  (cytosol)

40. ADP-D-glycero-D-manno-heptose epimerase, EC 5.1.3.20
   ADP-D-glycero-D-manno-heptose => ADP-L-glycero-D-manno-heptose  (cytosol)

41. UDP-glucuronate C-4'' decarboxylase, EC 1.1.1.305
   NAD+ + UDP-D-glucuronate => CO2 + NADH + UDP-4-keto-pyranose  (cytosol)

42. UDP-4''-ketopentose:UDP-4-amino-4-deoxy-L-arabinose aminotransferase, EC 2.6.1.87
   L-Glutamate + UDP-4-keto-pyranose <=> 2-Oxoglutarate + Uridine 5''-diphospho-{beta}-4-deoxy-4-amino-L-arabinose  (cytosol)
   Genes: NC_012778_1_68

43. Transport (cytoplasm to periplasm)
   Undecaprenyl phosphate-4-amino-4-deoxy-L-arabinose [cytosol] => Undecaprenyl phosphate-4-amino-4-deoxy-L-arabinose [periplasm]